Cholesterol metabolism in Campylobacter jejuni subsp jejuni LMG 9872
Subsystem of AGORA2 Campylobacter jejuni subsp jejuni LMG 9872, a genome-scale metabolic model of Campylobacter jejuni subsp jejuni LMG 9872, version 2.01. It holds 3 reactions and 2 genes.

1. Dimethylallyltranstransferase (DMATT), EC 2.5.1.1
   Dimethylallyl diphosphate + Isopentenyl diphosphate => Geranyl diphosphate + Diphosphate  (cytosol)
   Genes: unknown genes and CJE89_RS01375 and unknown gene

2. Geranyltranstransferase (GRTT), EC 2.5.1.10
   Geranyl diphosphate + Isopentenyl diphosphate => Farnesyl diphosphate + Diphosphate  (cytosol)
   Genes: unknown genes and CJE89_RS01375 and unknown gene) or CJE89_RS01375

3. Farnesyltranstransferase (Trans, Trans, Cis-Geranylgeranyl Diphosphate-Generating) (FT), EC 2.5.1.-
   Farnesyl diphosphate + Isopentenyl diphosphate => Diphosphate + trans,trans,cis-Geranylgeranyl diphosphate  (cytosol)
   Genes: CJE89_RS04535

Genes: CJE89_RS01375, CJE89_RS04535